Exchange/demand reaction in Enterococcus faecium E0679
Subsystem of AGORA2 Enterococcus faecium E0679, a genome-scale metabolic model of Enterococcus faecium E0679, version 2.01. It holds 163 reactions and 112 genes.

1. Demand for ATP, Cytosolic (DM_atp_c_)
   ATP + Water → ADP + proton + hydrogenphosphate  (cytosol)
   MetaNetX MNXR892

2. DNA replication (dreplication)
   → DNA replication  (cytosol)
   Genes: (OGI_RS03475 or OGI_RS06610) and OGI_RS13195 and unknown gene and OGI_RS12750 and unknown gene and OGI_RS06245 and OGI_RS13180 and OGI_RS06000 and OGI_RS13900 and OGI_RS06285 and OGI_RS07500 and OGI_RS13185 and (OGI_RS11530 or OGI_RS03780) and OGI_RS07525 and OGI_RS03785 and OGI_RS06005 and OGI_RS13200 and OGI_RS06050 and OGI_RS06175 and OGI_RS13170 and OGI_RS04060 and OGI_RS06250 and OGI_RS05530

3. Protein biosynthesis (pbiosynthesis)
   → Protein biosynthesis  (cytosol)
   Genes: OGI_RS12485 and OGI_RS03015 and OGI_RS09735 and OGI_RS12995 and OGI_RS12890 and OGI_RS12850 and OGI_RS08670 and OGI_RS13530 and OGI_RS12205 and OGI_RS13730 and OGI_RS12970 and OGI_RS11805 and OGI_RS12960 and OGI_RS12810 and OGI_RS13205 and OGI_RS12840 and OGI_RS12935 and OGI_RS12900 and (OGI_RS12910 or OGI_RS12365) and OGI_RS13275 and OGI_RS12965 and OGI_RS03040 and OGI_RS12880 and OGI_RS12860 and OGI_RS12950 and OGI_RS12980 and OGI_RS03435 and OGI_RS08885 and OGI_RS07370 and OGI_RS12915 and OGI_RS05525 and OGI_RS09300 and unknown gene and OGI_RS07715 and OGI_RS12955 and OGI_RS09690 and OGI_RS13155 and OGI_RS08665 and OGI_RS07185 and OGI_RS12975 and OGI_RS09685 and OGI_RS12885 and OGI_RS12925 and OGI_RS03795 and (OGI_RS08710 or OGI_RS03290) and OGI_RS13525 and OGI_RS12895 and OGI_RS13165 and OGI_RS13910 and OGI_RS12940 and OGI_RS14015 and OGI_RS13000 and OGI_RS12905 and OGI_RS13175 and OGI_RS05360 and OGI_RS12855 and OGI_RS12920 and OGI_RS08660 and OGI_RS03790 and OGI_RS14310 and OGI_RS05355 and OGI_RS09575 and OGI_RS05350 and OGI_RS07360 and OGI_RS12930 and OGI_RS08880 and OGI_RS07600 and OGI_RS14040 and OGI_RS12945 and OGI_RS06585 and OGI_RS03415 and OGI_RS13740 and OGI_RS03800 and OGI_RS06645 and OGI_RS12625 and OGI_RS12210 and OGI_RS05090

4. RNA transcription (rtranscription)
   → RNA transcription  (cytosol)
   Genes: OGI_RS13440 and OGI_RS08510 and OGI_RS06145 and OGI_RS12845 and OGI_RS06280 and OGI_RS13445 and OGI_RS12755 and unknown gene and OGI_RS03485 and OGI_RS08505 and OGI_RS13210 and OGI_RS03035 and unknown gene

Boundary reactions, cytosol, leaves the system: 2-(Hydroxymethyl)phenol; 4-Hydroxy-benzyl alcohol; 5-deoxyribose; Hydroquinone; Sodium; teichuronic acid (GlcA + GalNac, 45 repeating unit).

Boundary reactions, cytosol, both ways: 4,5-dihydroxy-2,3-pentanedione; Produced biomass; Peptidoglycan polymer (n-1 subunits).

Boundary reactions, extracellular space, both ways: 1,2-Diacyl-sn-glycerol (dioctadecanoyl, n-C18:0); 1,5-Diaminopentane; 2-Oxobutanoate; L-dopa; 4-Aminobutanoate; 4-Amino-5-hydroxymethyl-2-methylpyrimidine; 7-Aminoclonazepam; chenodeoxycholate; Acetate; Acetaldehyde; N-acetyl-D-glucosamine; (R)-Acetoin; Adenosine; Adenosylcobalamin; D-alanine; L-alanine; L-alanyl-L-aspartate; L-alanyl-L-glutamine; L-alanyl-L-glutamate; L-alanylglycine; L-alanyl-L-histidine; L-alanyl-L-leucine; L-alanyl-L-threonine; 7-Amino Nitrozepam; L-arabinose; Arabinotriose; Arbutin; L-arginine; Arsenobetaine; Biotin; calcium(2+); Cadmium; cellobiose; L-cysteinylglycine; Chloramphenicol; Choline; Cholate; Choline sulfate; Chloride; Carbon dioxide; Co2+; L-Carnitine; crotonobetaine; Cu2+; Clonazepam; Gemcitabine; 2,2-Difluorodeoxyuridine; glycochenodeoxycholate; 1,4-Dihydroxy-2-naphthoate; Dopamine; 2-deoxy-D-ribose; Ethanol; Fe2+; Fe3+; Ferrichrome; Folate; Formate; D-Fructose; D-Galactose; galactitol; D-Glucosamine; gamma-butyrobetaine; glycocholate; D-glucose; L-glutamine; L-glutamate; Glycine; Glycyl-L-asparagine; Glycyl-L-aspartate; glycine betaine; Glycerol; Gly-Cys; Glycyl-L-glutamine; Glycyl-L-glutamate; Glycylleucine; Glycyl-L-methionine; Glycylphenylalanine; Glycylproline; Glycyl-L-tyrosine; proton; Water; Hg2+; L-histidine; Hypoxanthine; L-isoleucine; potassium; Kestose (2 fru, 1 glc inulin-type fructo-oligosaccharide); Kestopentaose (4 fru, 1 glc inulin-type fructo-oligosaccharide); Kestotetraose (3 fru, 1 glc inulin-type fructo-oligosaccharide); D-lactate; L-lactate; Lactulose; Lactose; L-leucine; L-lysine; Maltose; Maltohexaose; maltotriose; D-Mannose; mannotriose (beta-1,4); D-Methionine; L-methionine; L-methionyl-L-alanine; L-methionine-R-sulfoxide; L-Methionine Sulfoxide; magnesium; Mn2+; D-Mannitol; Menaquinone 7; Menaquinone 8; Sodium; Nicotinate; Nitrosochloramphenicol; Ammonium; Nitrite; Nitrazepam, Benzalin, Neozepam; O2; Ornithine; Lead; Protoheme; hydrogenphosphate; (R)-Pantothenate; L-proline; Putrescine; Ubiquinone-8; D-ribose; Riboflavin; Salicin; D-glucitol; D-serine; L-serine; Siroheme; sulfate; Spermidine; Succinate; Sucrose; Taurine; taurocholate; taurochenodeoxycholate; Thiamin; L-threonine; Trehalose; L-tryptophan; Tyramine; L-tyrosine; uracil; L-valine; Xanthine; aldehydo-D-xylose; Zinc.

Genes: OGI_RS03475, OGI_RS06610, OGI_RS13195, OGI_RS12750, OGI_RS06245, OGI_RS13180, OGI_RS06000, OGI_RS13900, OGI_RS06285, OGI_RS07500, OGI_RS13185, OGI_RS11530, OGI_RS03780, OGI_RS07525, OGI_RS03785, OGI_RS06005, OGI_RS13200, OGI_RS06050, OGI_RS06175, OGI_RS13170, OGI_RS04060, OGI_RS06250, OGI_RS05530, OGI_RS12485, OGI_RS03015, OGI_RS09735, OGI_RS12995, OGI_RS12890, OGI_RS12850, OGI_RS08670, OGI_RS13530, OGI_RS12205, OGI_RS13730, OGI_RS12970, OGI_RS11805, OGI_RS12960, OGI_RS12810, OGI_RS13205, OGI_RS12840, OGI_RS12935, OGI_RS12900, OGI_RS12910, OGI_RS12365, OGI_RS13275, OGI_RS12965, OGI_RS03040, OGI_RS12880, OGI_RS12860, OGI_RS12950, OGI_RS12980, OGI_RS03435, OGI_RS08885, OGI_RS07370, OGI_RS12915, OGI_RS05525, OGI_RS09300, OGI_RS07715, OGI_RS12955, OGI_RS09690, OGI_RS13155, OGI_RS08665, OGI_RS07185, OGI_RS12975, OGI_RS09685, OGI_RS12885, OGI_RS12925, OGI_RS03795, OGI_RS08710, OGI_RS03290, OGI_RS13525, OGI_RS12895, OGI_RS13165, OGI_RS13910, OGI_RS12940, OGI_RS14015, OGI_RS13000, OGI_RS12905, OGI_RS13175, OGI_RS05360, OGI_RS12855, OGI_RS12920, OGI_RS08660, OGI_RS03790, OGI_RS14310, OGI_RS05355, OGI_RS09575, OGI_RS05350, OGI_RS07360, OGI_RS12930, OGI_RS08880, OGI_RS07600, OGI_RS14040, OGI_RS12945, OGI_RS06585, OGI_RS03415, OGI_RS13740, OGI_RS03800, OGI_RS06645, OGI_RS12625, OGI_RS12210, OGI_RS05090, OGI_RS13440, OGI_RS08510, OGI_RS06145, OGI_RS12845, OGI_RS06280, OGI_RS13445, OGI_RS12755, OGI_RS03485, OGI_RS08505, OGI_RS13210, OGI_RS03035